AGORA 1.03 Bacillus thermoamylovorans: Pyruvate metabolism
Organism: Bacillus thermoamylovorans
19 reactions and 33 genes.

reaction | equation | compartment | EC | gene rule | PMID
AACGLYDH: aldehyde dehydrogenase (aminoacetaldehyde, nad[c]) | Aminoacetaldehyde + H2O + NAD+ <-> Glycine + 2 H+ + NADH | cytosol | - | g.239847.CDS.1864 or g.239847.CDS.1149 or g.239847.CDS.1178 or g.239847.CDS.845 or g.239847.CDS.883 or g.239847.CDS.654 | -
AKGS: 2-Oxogluterate synthase | CO2 + NADH + Succinyl-CoA -> 2-Oxoglutarate + CoA + NAD+ | cytosol | - | g.239847.CDS.3134 or g.239847.CDS.3001 | -
ALCD19: alcohol dehydrogenase (glycerol) | D-Glyceraldehyde + H+ + NADH <-> Glycerol + NAD+ | cytosol | 1.1.1.21, 1.1.1.72 | g.239847.CDS.3491 or g.239847.CDS.2282 or g.239847.CDS.1223 or g.239847.CDS.1734 or g.239847.CDS.1744 or g.239847.CDS.2917 or g.239847.CDS.2602 | -
ALCD4: alcohol dehydrogenase (butanol) | butanol + NAD+ <-> Butanal + H+ + NADH | cytosol | 1.1.1, 1.1.1.- | unknown gene and g.239847.CDS.2410 | -
DHAPT: Dihydroxyacetone phosphotransferase | glycerone + Phosphoenolpyruvate -> Dihydroxyacetone phosphate + pyruvate | cytosol | 2.7.1.121 | g.239847.CDS.889 or g.239847.CDS.889 or g.239847.CDS.77 or g.239847.CDS.281 | -
MGSA: Methylglyoxal Synthase | Dihydroxyacetone phosphate -> methylglyoxal + phosphate | cytosol | 4.2.3.3 | g.239847.CDS.2732 | -
L_LACDr: L-Lactate dehydrogenase, reversible | 2 Ferricytochrome c + (S)-lactate <-> 2 Ferrocytochrome C + 2 H+ + pyruvate | cytosol | - | g.239847.CDS.2506 | -
PFL: pyruvate formate lyase | CoA + pyruvate -> Acetyl-CoA + Formate | cytosol | 2.3.1.54 | g.239847.CDS.277 or g.239847.CDS.422 | -
ACALD: acetaldehyde dehydrogenase (acetylating) | acetaldehyde + CoA + NAD+ <-> Acetyl-CoA + H+ + NADH | cytosol | 1.2.1.10 | g.239847.CDS.2602 | -
ACCOACL: Acetyl-CoA:carbon-dioxide ligase (ADP-forming) | Acetyl-CoA + Carboxybiotin-carboxyl-carrier protein -> Holocarboxylase (biotin covalent bound to Lys residue of apoC) + Malonyl-CoA | cytosol | - | (g.239847.CDS.2985 or g.239847.CDS.2433) and (g.239847.CDS.2361 or g.239847.CDS.2985) | -
PTAr: phosphotransacetylase | Acetyl-CoA + phosphate <-> Acetyl phosphate + CoA | cytosol | 2.3.1.8 | g.239847.CDS.3106 | -
ACKr: acetate kinase | acetate + ATP <-> Acetyl phosphate + ADP | cytosol | 2.7.2.1, 2.7.2.15 | g.239847.CDS.2599 | -
ACYP_2: acylphosphatase (2) | Acetyl phosphate + H2O -> acetate + H+ + phosphate | cytosol | 3.6.1.7 | g.239847.CDS.3028 | -
LCADi: Lactaldehyde Dehydrogenase | H2O + (S)-lactaldehyde + NAD+ -> 2 H+ + (S)-lactate + NADH | cytosol | 1.2.1.22 | g.239847.CDS.2249 | -
LACLi: S lactate acetaldehyde lyase formate forming, irreversible | (S)-lactate -> acetaldehyde + Formate | cytosol | - | g.239847.CDS.2621 | -
L_LACD2: L-Lactate dehydrogenase (ubiquinone) | (S)-lactate + Ubiquinone-8 -> pyruvate + Ubiquinol-8 | cytosol | 1.1.2.3 | g.239847.CDS.2506 | -
L_LACD3: L-Lactate dehydrogenase (menaquinone) | (S)-lactate + Menaquinone 8 -> Menaquinol 8 + pyruvate | cytosol | 1.1.2.3 | g.239847.CDS.2506 | -
LCAR2: Lactaldehyde reductase (glycolaldehyde) | glycolaldehyde + H+ + NADH <-> 1,2-Ethanediol + NAD+ | cytosol | - | g.239847.CDS.2875 | -
ME2: Malic Enzyme (NADP) | (S)-malate(2-) + NADP+ -> CO2 + NADPH + pyruvate | cytosol | 1.1.1.40 | g.239847.CDS.2969 | -

Genes: g.239847.CDS.1864, g.239847.CDS.1149, g.239847.CDS.1178, g.239847.CDS.845, g.239847.CDS.883, g.239847.CDS.654, g.239847.CDS.2602, g.239847.CDS.2985, g.239847.CDS.2433, g.239847.CDS.2361, g.239847.CDS.2599, g.239847.CDS.3028, g.239847.CDS.3134, g.239847.CDS.3001, g.239847.CDS.3491, g.239847.CDS.2282, g.239847.CDS.1223, g.239847.CDS.1734, g.239847.CDS.1744, g.239847.CDS.2917, g.239847.CDS.2410, g.239847.CDS.889, g.239847.CDS.77, g.239847.CDS.281, g.239847.CDS.2621, g.239847.CDS.2249, g.239847.CDS.2875, g.239847.CDS.2506, g.239847.CDS.2969, g.239847.CDS.2732, g.239847.CDS.277, g.239847.CDS.422, g.239847.CDS.3106